One subsystem of Pseudomonas_E_qingdaonensis_S5_bc5_testmultiplegenomes (TheMEMOLab/SalmonMicrobialGenomeAtlas_SMGA), a genome-scale metabolic model of an organism or community that the file does not name: 18 reactions and 30 genes.

1. Deoxyribokinase, EC 2.7.1.15
   ATP + 2-deoxy-D-ribose → 2-deoxy-D-ribose 5-phosphate(2-) + ADP + H+  (cytosol)
   Genes: Pseudomonas_E_qingdaonensis_S5_bc5__testmultiplegenomes.RAST.CDS.3008

2. Sedoheptulose 1,7-bisphosphate D-glyceraldehyde-3-phosphate-lyase, EC 4.1.2, 4.1.2.13
   Sedoheptulose 1,7-bisphosphate ⇌ Dihydroxyacetone phosphate + D-Erythrose 4-phosphate  (cytosol)
   Genes: Pseudomonas_E_qingdaonensis_S5_bc5__testmultiplegenomes.RAST.CDS.5790 or Pseudomonas_E_qingdaonensis_S5_bc5__testmultiplegenomes.RAST.CDS.5791

3. Transaldolase, EC 2.2.1.2
   Glyceraldehyde 3-phosphate + Sedoheptulose 7-phosphate ⇌ D-Erythrose 4-phosphate + D-Fructose 6-phosphate  (cytosol)
   Genes: Pseudomonas_E_qingdaonensis_S5_bc5__testmultiplegenomes.RAST.CDS.3117

4. Transketolase, EC 2.2.1.1
   D-Erythrose 4-phosphate + D-xylulose 5-phosphate(2-) ⇌ D-Fructose 6-phosphate + Glyceraldehyde 3-phosphate  (cytosol)
   Genes: Pseudomonas_E_qingdaonensis_S5_bc5__testmultiplegenomes.RAST.CDS.5784 or Pseudomonas_E_qingdaonensis_S5_bc5__testmultiplegenomes.RAST.CDS.5783 or Pseudomonas_E_qingdaonensis_S5_bc5__testmultiplegenomes.RAST.CDS.5785

5. 2-dehydro-3-deoxy-D-gluconate-6-phosphate
   2-Dehydro-3-deoxy-D-gluconate 6-phosphate ⇌ Glyceraldehyde 3-phosphate + Pyruvate  (cytosol)
   Genes: Pseudomonas_E_qingdaonensis_S5_bc5__testmultiplegenomes.RAST.CDS.292

6. Transketolase, EC 2.2.1.1
   alpha-D-Ribose 5-phosphate + D-xylulose 5-phosphate(2-) ⇌ Glyceraldehyde 3-phosphate + Sedoheptulose 7-phosphate  (cytosol)
   Genes: Pseudomonas_E_qingdaonensis_S5_bc5__testmultiplegenomes.RAST.CDS.5784 or Pseudomonas_E_qingdaonensis_S5_bc5__testmultiplegenomes.RAST.CDS.5785 or Pseudomonas_E_qingdaonensis_S5_bc5__testmultiplegenomes.RAST.CDS.5783

7. Glucose 6-Phosphate Dehydrogenase, EC 1.1.1.363, 1.1.1.49
   D-Glucose 6-phosphate + NADP+ ⇌ 6-phospho-D-glucono-1,5-lactone + H+ + NADPH  (cytosol)
   Genes: Pseudomonas_E_qingdaonensis_S5_bc5__testmultiplegenomes.RAST.CDS.289 or Pseudomonas_E_qingdaonensis_S5_bc5__testmultiplegenomes.RAST.CDS.5126 or Pseudomonas_E_qingdaonensis_S5_bc5__testmultiplegenomes.RAST.CDS.290 or Pseudomonas_E_qingdaonensis_S5_bc5__testmultiplegenomes.RAST.CDS.2604

8. 6-Phosphogluconolactonase, EC 3.1.1.31
   6-phospho-D-glucono-1,5-lactone + H2O → 6-Phospho-D-gluconate + H+  (cytosol)
   Genes: Pseudomonas_E_qingdaonensis_S5_bc5__testmultiplegenomes.RAST.CDS.291 or Pseudomonas_E_qingdaonensis_S5_bc5__testmultiplegenomes.RAST.CDS.3249

9. 6-phosphogluconate dehydratase, EC 4.2.1.12
   6-Phospho-D-gluconate → 2-Dehydro-3-deoxy-D-gluconate 6-phosphate + H2O  (cytosol)
   Genes: Pseudomonas_E_qingdaonensis_S5_bc5__testmultiplegenomes.RAST.CDS.275

10. Phosphogluconate Dehydrogenase, EC 1.1.1.351, 1.1.1.44
   6-Phospho-D-gluconate + NADP+ → CO2 + NADPH + D-ribulose 5-phosphate(2-)  (cytosol)
   Genes: (Pseudomonas_E_qingdaonensis_S5_bc5__testmultiplegenomes.RAST.CDS.2605 or Pseudomonas_E_qingdaonensis_S5_bc5__testmultiplegenomes.RAST.CDS.2606) or (Pseudomonas_E_qingdaonensis_S5_bc5__testmultiplegenomes.RAST.CDS.2605 or Pseudomonas_E_qingdaonensis_S5_bc5__testmultiplegenomes.RAST.CDS.2606)

11. Ribulose 5-Phosphate 3-Epimerase, EC 5.1.3.1
   D-ribulose 5-phosphate(2-) ⇌ D-xylulose 5-phosphate(2-)  (cytosol)
   Genes: Pseudomonas_E_qingdaonensis_S5_bc5__testmultiplegenomes.RAST.CDS.2575 or Pseudomonas_E_qingdaonensis_S5_bc5__testmultiplegenomes.RAST.CDS.4596

12. Ribose-5-Phosphate Isomerase, EC 5.3.1.6
   alpha-D-Ribose 5-phosphate ⇌ D-ribulose 5-phosphate(2-)  (cytosol)
   Genes: Pseudomonas_E_qingdaonensis_S5_bc5__testmultiplegenomes.RAST.CDS.4871

13. phosphogluconate dehydrogenase, NAD-dependent
   6-Phospho-D-gluconate + NAD+ → CO2 + NADH + D-ribulose 5-phosphate(2-)  (cytosol)
   Genes: Pseudomonas_E_qingdaonensis_S5_bc5__testmultiplegenomes.RAST.CDS.2606 or Pseudomonas_E_qingdaonensis_S5_bc5__testmultiplegenomes.RAST.CDS.2605

14. Glucose dehydrogenase (ubiquinone-8 as acceptor)
   D-glucose [extracellular space] + H2O [extracellular space] + Ubiquinone-8 [cytosol] → D-gluconate [extracellular space] + H+ [extracellular space] + Ubiquinol-8 [cytosol]
   Genes: (Pseudomonas_E_qingdaonensis_S5_bc5__testmultiplegenomes.RAST.CDS.1387 or Pseudomonas_E_qingdaonensis_S5_bc5__testmultiplegenomes.RAST.CDS.1386) or (Pseudomonas_E_qingdaonensis_S5_bc5__testmultiplegenomes.RAST.CDS.2892 or Pseudomonas_E_qingdaonensis_S5_bc5__testmultiplegenomes.RAST.CDS.2891 or Pseudomonas_E_qingdaonensis_S5_bc5__testmultiplegenomes.RAST.CDS.3796 or Pseudomonas_E_qingdaonensis_S5_bc5__testmultiplegenomes.RAST.CDS.3795)

15. gluconokinase, EC 2.7.1.12
   ATP + D-gluconate → 6-Phospho-D-gluconate + ADP + H+  (cytosol)
   Genes: Pseudomonas_E_qingdaonensis_S5_bc5__testmultiplegenomes.RAST.CDS.2197 or Pseudomonas_E_qingdaonensis_S5_bc5__testmultiplegenomes.RAST.CDS.2198

16. ribose-1,5-bisphosphokinase, EC 2.7.4.23
   ATP + D-Ribose 1,5-bisphosphate → ADP + 5-Phospho-alpha-D-ribose 1-diphosphate  (cytosol)
   Genes: Pseudomonas_E_qingdaonensis_S5_bc5__testmultiplegenomes.RAST.CDS.863

17. Phosphoribosylpyrophosphate Synthetase, EC 2.7.6.1
   ATP + alpha-D-Ribose 5-phosphate ⇌ AMP + H+ + 5-Phospho-alpha-D-ribose 1-diphosphate  (cytosol)
   Genes: Pseudomonas_E_qingdaonensis_S5_bc5__testmultiplegenomes.RAST.CDS.6236

18. Ribokinase, EC 2.7.1.15
   ATP + D-ribose → ADP + H+ + alpha-D-Ribose 5-phosphate  (cytosol)
   Genes: Pseudomonas_E_qingdaonensis_S5_bc5__testmultiplegenomes.RAST.CDS.3008

Subsystem: Pentose phosphate pathway